1196166.3 (emmamglass/PATHGENN): Fatty Acid Degradation
Organism: Listeria monocytogenes serotype 1/2a str. 10-0813
3 reactions and 5 genes.
The model file names no subsystems; reactions are grouped by the subsystem or pathway that their identifiers have in BiGG, VMH, KEGG or MetaCyc, so a group may be only a fragment of its pathway.
Identifiers like lmt:LMRG_01332 are KEGG genes, often of other species, which seem to stand in for this genome's matching genes.

reaction | equation | compartment | EC | gene rule | PMID
primary_alcohol:NAD+ oxidoreductase | 1-Alcohol + NAD ⇌ RCHO + NADH + H+ | cytosol | 1.1.1.1, 1.1.1.71 | lmt:LMRG_01332 or reh:H16_B1699 or btw:BF38_4662 | -
Probable Enoyl-Coa Hydratase/Isomerase | Crotonyl-CoA + H2O ⇌ (S)-3-Hydroxybutyryl-CoA | cytosol | 4.2.1.-, 4.2.1.17, 4.2.1.55 | dex:HWD60_13890 | -
Acetyl-Coa C-Acyltransferase, Putative / 3-Ketoacyl-Coa Thiolase, Putative | 2 Acetyl-CoA ⇌ CoA + Acetoacetyl-CoA | cytosol | 2.3.1.9 | lmt:LMRG_00866 | -

Genes: lmt:LMRG_01332, reh:H16_B1699, btw:BF38_4662, dex:HWD60_13890, lmt:LMRG_00866